AGORA2 Enterococcus faecium TX0133a04: Plant polysaccharide degradation
Organism: Enterococcus faecium TX0133a04
12 reactions and 15 genes.

reaction | equation | compartment | EC | gene rule | PMID
ABGAFT: UDP-apiose:apigenin 7-O-beta-D-glucoside 2-O-beta-D-apiofuranosyltransferase | Apigenin 7-O-beta-D-glucoside + UDP-apiose <=> Apigenin 7-O-[beta-D-apiosyl-(1->2)-beta-D-glucoside] + proton + UDP | cytosol | - | HMPREF9525_RS07335 | -
ARABASE3e: arabinotriose arabinosidase | Arabinotriose + 2 Water => 3 L-arabinose | extracellular space | 3.2.1.55 | E6A31_RS10690 or HMPREF9525_RS04620 or HMPREF9525_RS04645 or arfA | -
ARABPT: ATP:L-arabinose 1-phosphotransferase | L-arabinose + ATP <=> ADP + beta-L-Arabinose 1-phosphate | cytosol | - | HMPREF9525_RS07385 or WP_002288250.1 | -
DGNTH: Digalacturonate hydrolase | Digalacturonate + Water <=> 2 D-Galacturonate | cytosol | - | HMPREF9525_RS03610 | -
GALS3: a-galactosidase (melibiose) | Water + Melibiose => D-Galactose + D-glucose | cytosol | 3.2.1.22 | (E6A31_RS07485 or HMPREF9525_RS02255) or WP_002296814.1 | -
STYSGH: a-galactosidase (stachyose) | Water + Stachyose <=> D-Galactose + Raffinose | cytosol | 3.2.1.22 | (E6A31_RS07485 or HMPREF9525_RS02255) or WP_002296814.1 | -
RAFGH: Raffinose galactohydrolase | Water + Raffinose => D-Galactose + Sucrose | cytosol | 3.2.1.22 | (HMPREF9525_RS02255 or E6A31_RS07485) or WP_002296814.1 | -
SUCR: sucrose hydrolyzing enzyme | Water + Sucrose => D-Fructose + D-glucose | cytosol | 3.2.1.26 | E6A31_RS12080 or HMPREF9525_RS05370 | -
KESTOASEe: Beta-2-1 fructan degradation, extracellular | 2 Water + Kestose (2 fru, 1 glc inulin-type fructo-oligosaccharide) => 2 D-Fructose + D-glucose | extracellular space | 3.2.1.65 | - | -
KESTOPTASEe: Beta-2-1 fructan degradation, extracellular | 4 Water + Kestopentaose (4 fru, 1 glc inulin-type fructo-oligosaccharide) => 4 D-Fructose + D-glucose | extracellular space | 3.2.1.65 | - | -
KESTOTTRASEe: Beta-2-1 fructan degradation, extracellular | 3 Water + Kestotetraose (3 fru, 1 glc inulin-type fructo-oligosaccharide) => 3 D-Fructose + D-glucose | extracellular space | 3.2.1.65 | - | -
VCNH: Vicianin hydrolase | Benzaldehyde cyanohydrin + Vicianose <=> Water + (R)-Vicianin | cytosol | - | WP_002321324.1 or HMPREF9525_RS08440 | -